Model Exported from COBRA Toolbox (hongzhonglu/yeast_GEM_multi_omics_analysis): Pentose phosphate pathway
Organism: Saccharomyces cerevisiae S288C
14 reactions and 20 genes.

- D-glucose 6-phosphate ⇌ D-glucose 1-phosphate in the cytoplasm. phosphoglucomutase, encoded by PGM2 [YMR105C] or PGM1 [YKL127W].
- alpha-D-ribose 1-phosphate(2-) ⇌ ribose-5-phosphate in the cytoplasm. phosphopentomutase, encoded by PGM1 [YKL127W] or PGM2 [YMR105C] or PRM15 [YMR278W].
- ATP + ribose-5-phosphate → AMP + H+ + PRPP in the cytoplasm. phosphoribosylpyrophosphate synthetase, encoded by (PRS1 [YKL181W] and PRS2 [YER099C]) or (PRS1 [YKL181W] and PRS3 [YHL011C]) or (PRS1 [YKL181W] and PRS4 [YBL068W]) or (PRS2 [YER099C] and PRS5 [YOL061W]) or (PRS4 [YBL068W] and PRS5 [YOL061W]).
- D-ribulose 5-phosphate ⇌ ribose-5-phosphate in the cytoplasm. ribose-5-phosphate isomerase, encoded by RKI1 [YOR095C].
- D-xylulose 5-phosphate + ribose-5-phosphate ⇌ glyceraldehyde 3-phosphate + sedoheptulose 7-phosphate in the cytoplasm. transketolase 1, encoded by TKL2 [YBR117C] or TKL1 [YPR074C].
- glyceraldehyde 3-phosphate + sedoheptulose 7-phosphate ⇌ D-erythrose 4-phosphate + D-fructose 6-phosphate in the cytoplasm. transaldolase, encoded by NQM1 [YGR043C] or TAL1 [YLR354C].
- D-erythrose 4-phosphate + D-xylulose 5-phosphate ⇌ D-fructose 6-phosphate + glyceraldehyde 3-phosphate in the cytoplasm. transketolase 2, encoded by TKL2 [YBR117C] or TKL1 [YPR074C].
- H+ + NADPH + 5-dehydro-D-gluconate → NADP(+) + D-gluconate in the cytoplasm. D-Gluconate:NADP+ 5-oxidoreductase, no gene assigned.
- D-glucose 6-phosphate + NADP(+) → 6-O-phosphono-D-glucono-1,5-lactone + H+ + NADPH in the cytoplasm. glucose 6-phosphate dehydrogenase, encoded by ZWF1 [YNL241C].
- 6-O-phosphono-D-glucono-1,5-lactone + H2O → 6-phospho-D-gluconate + H+ in the cytoplasm. 6-phosphogluconolactonase, encoded by SOL4 [YGR248W] or SOL3 [YHR163W].
- 6-phospho-D-gluconate + NADP(+) → CO2 + D-ribulose 5-phosphate + NADPH in the cytoplasm. phosphogluconate dehydrogenase, encoded by GND2 [YGR256W] or GND1 [YHR183W].
- D-ribulose 5-phosphate ⇌ D-xylulose 5-phosphate in the cytoplasm. ribulose 5-phosphate 3-epimerase, encoded by RPE1 [YJL121C].
- ATP + D-gluconate ⇌ 6-phospho-D-gluconate + ADP + H+ in the cytoplasm. ATP:D-Gluconate 6-phosphotransferase, encoded by YDR248C. added after new annotation (PR #142)
- 6-phospho-D-gluconate + H2O → phosphate + D-gluconate in the cytoplasm. 6-phosphogluconate phosphatase, no gene assigned. metabolites observed in metabolomics data (PR #156) | model.S(610,3928) curated (PR #222)